Xylan Metabolism in an organism or community that the file does not name
Subsystem of SRR9220228.asm1 (Gibbons-Lab/2021_microbiome_course_data), a genome-scale metabolic model of an organism or community that the file does not name. It holds 4 reactions and 1 gene.
The model file names no subsystems; reactions are grouped by the subsystem or pathway that their identifiers have in BiGG, VMH, KEGG or MetaCyc, so a group may be only a fragment of its pathway.

- H2O + Xylan (4 backbone units, 1 glcur side chain) <=> D-Glucuronate + Xylotetraose in the cytosol. Alpha-glucuronidase, de-branching xylan, no gene assigned.
- 3 H2O + Xylotetraose <=> 4 D-Xylose in the cytosol. Exo-xylosidase, encoded by k141_147_242.
- 2 H2O + Xylotriose <=> 3 D-Xylose in the cytosol. Exo-xylosidase, encoded by k141_147_242.
- H2O + Xylobiose <=> 2 D-Xylose in the cytosol. Exo-xylosidase, encoded by k141_147_242.